Pathway: Metabolic pathways - Gluconobacter oxydans 621H (part 6 of 6)
KEGG pathway gox01100
Organism: Gluconobacter oxydans 621H (Prokaryotes > Bacteria > Alphaproteobacteria > Gluconobacter)
Projected from a reference pathway through KEGG orthologs, so not all of it need apply to this organism.

[Further reactions]
(S)-Ureidoglycine <=> Glycine. (S)-Ureidoglycine + Glyoxylate <=> Glycine + Oxalureate (R10908, EC 2.6.1.112). Catalysed by (S)-ureidoglycine---glyoxylate transaminase: GOX1298.
3-Dehydrosphinganine <=> Oxidized ceramide. 3-Dehydrosphinganine + Acyl-CoA <=> Oxidized ceramide + CoA (R13552, EC 2.3.1.-). Catalysed by bacterial ceramide synthase: GOX2417.
S-(Hydroxymethyl)glutathione <=> S-Formylglutathione. S-(Hydroxymethyl)glutathione + NAD+ <=> S-Formylglutathione + NADH + H+ (R06983, EC 1.1.1.284). Catalysed by S-(hydroxymethyl)glutathione dehydrogenase / alcohol dehydrogenase: GOX2018.
S-Formylglutathione <=> Formate. S-Formylglutathione + H2O <=> Formate + Glutathione (R00527, EC 3.1.2.12). Catalysed by S-formylglutathione hydrolase: GOX2019.
Molybdoenzyme molybdenum cofactor <=> Guanylyl molybdenum cofactor. Molybdoenzyme molybdenum cofactor + GTP <=> Guanylyl molybdenum cofactor + Diphosphate (R11581, EC 2.7.7.77). Catalysed by molybdenum cofactor guanylyltransferase: GOX0444.
Molybdoenzyme molybdenum cofactor <=> Cytidylyl molybdenum cofactor. Molybdoenzyme molybdenum cofactor + CTP <=> Cytidylyl molybdenum cofactor + Diphosphate (R11582, EC 2.7.7.76). Catalysed by molybdenum cofactor cytidylyltransferase: GOX0449.
5-Oxoproline <=> L-Glutamate. ATP + 5-Oxoproline + 2 H2O <=> ADP + Orthophosphate + L-Glutamate (R00251, EC 3.5.2.9). Catalysed by 5-oxoprolinase (ATP-hydrolysing) subunit A: GOX0211; 5-oxoprolinase (ATP-hydrolysing) subunit B: GOX0209; 5-oxoprolinase (ATP-hydrolysing) subunit C: GOX0210.
Propanoate <=> Propanoyl-CoA. ATP + Propanoate + CoA <=> AMP + Diphosphate + Propanoyl-CoA (R00925, EC 6.2.1.1). Catalysed by acetyl-CoA synthetase: GOX0413.
myo-Inositol 4-phosphate <=> myo-Inositol. myo-Inositol 4-phosphate + H2O <=> myo-Inositol + Orthophosphate (R01186, EC 3.1.3.25). Catalysed by myo-inositol-1(or 4)-monophosphatase: GOX0237, GOX2045.
3,4-Dihydroxymandelaldehyde <=> 3,4-Dihydroxyphenylethyleneglycol. 3,4-Dihydroxyphenylethyleneglycol + NAD+ <=> 3,4-Dihydroxymandelaldehyde + NADH + H+ (R04880, EC 1.1.1.1). Catalysed by S-(hydroxymethyl)glutathione dehydrogenase / alcohol dehydrogenase: GOX2018; alcohol dehydrogenase, propanol-preferring: GOX0313, GOX0314.
Creatinine <=> Creatine. Creatinine + H2O <=> Creatine (R01884, EC 3.5.2.10). Catalysed by creatinine amidohydrolase: GOX0917.
N-Methylhydantoin <=> N-Carbamoylsarcosine. ATP + N-Methylhydantoin + 2 H2O <=> ADP + Orthophosphate + N-Carbamoylsarcosine (R03187, EC 3.5.2.14). Catalysed by N-methylhydantoinase A: GOX0216; N-methylhydantoinase B: GOX0217.
L-Glutamate 5-semialdehyde <=> L-Glutamate. L-Glutamate 5-semialdehyde + NAD+ + H2O <=> L-Glutamate + NADH + H+ (R00245, EC 1.2.1.88). Catalysed by RHH-type transcriptional regulator, proline utilization regulon repressor / proline dehydrogenase / delta 1-pyrroline-5-carboxylate dehydrogenase: GOX2117.
3'-Phosphoadenylyl sulfate <=> Adenylyl sulfate. 3'-Phosphoadenylyl sulfate + H2O <=> Adenylyl sulfate + Orthophosphate (R00508, EC 3.1.3.7). Catalysed by 3'(2'), 5'-bisphosphate nucleotidase: GOX0295.
Galactitol <=> D-Tagatose. Galactitol + NAD+ <=> D-Tagatose + NADH + H+ (R02928, EC 1.1.1.16). Catalysed by galactitol 2-dehydrogenase / sorbitol dehydrogenase: GOX2181.
UDP-L-arabinose <=> UDP-L-arabinofuranose (R09009, EC 5.4.99.9). Catalysed by UDP-galactopyranose mutase: GOX1488.
sn-Glycerol 3-phosphate <=> Glycerone phosphate. sn-Glycerol 3-phosphate + NAD+ <=> Glycerone phosphate + NADH + H+ (R00842, EC 1.1.1.94). Catalysed by glycerol-3-phosphate dehydrogenase (NAD(P)+): GOX1880.
sn-Glycerol 3-phosphate <=> Glycerone phosphate. sn-Glycerol 3-phosphate + NADP+ <=> Glycerone phosphate + NADPH + H+ (R00844, EC 1.1.1.94). Catalysed by glycerol-3-phosphate dehydrogenase (NAD(P)+): GOX1880.
sn-Glycerol 3-phosphate <=> Glycerol. ATP + Glycerol <=> ADP + sn-Glycerol 3-phosphate (R00847, EC 2.7.1.30). Catalysed by glycerol kinase: GOX2090.
sn-Glycerol 3-phosphate <=> Glycerone phosphate. sn-Glycerol 3-phosphate + FAD <=> Glycerone phosphate + FADH2 (R00848, EC 1.1.5.3). Catalysed by glycerol-3-phosphate dehydrogenase: GOX2088, GOX2215.
sn-Glycerol 3-phosphate <=> 1-Acyl-sn-glycerol 3-phosphate. Acyl phosphate + sn-Glycerol 3-phosphate <=> 1-Acyl-sn-glycerol 3-phosphate + Orthophosphate (R12241, EC 2.3.1.275). Catalysed by acyl phosphate:glycerol-3-phosphate acyltransferase: GOX1265.
N-Acetyl-D-glucosamine 6-phosphate <=> D-Glucosamine 6-phosphate. N-Acetyl-D-glucosamine 6-phosphate + H2O <=> D-Glucosamine 6-phosphate + Acetate (R02059, EC 3.5.1.25). Catalysed by N-acetylglucosamine-6-phosphate deacetylase: GOX1473.
N-Acetyl-D-glucosamine 6-phosphate <=> N-Acetylmuramic acid 6-phosphate. (R)-Lactate + N-Acetyl-D-glucosamine 6-phosphate <=> N-Acetylmuramic acid 6-phosphate + H2O (R08555, EC 4.2.1.126). Catalysed by N-acetylmuramic acid 6-phosphate etherase: GOX0877.
3-(Methylthio)propanoate <=> 1,2-Dihydroxy-5-(methylthio)pent-1-en-3-one. 1,2-Dihydroxy-5-(methylthio)pent-1-en-3-one + Oxygen <=> 3-(Methylthio)propanoate + Formate + CO (R07363, EC 1.13.11.53). Catalysed by 1,2-dihydroxy-3-keto-5-methylthiopentene dioxygenase: GOX1243.
Phytic acid <=> Inositol 1,2,3,5,6-pentakisphosphate. Phytic acid + H2O <=> Inositol 1,2,3,5,6-pentakisphosphate + Orthophosphate (R03372, EC 3.1.3.26). Catalysed by 4-phytase / acid phosphatase: GOX1076, GOX1190.
Globotriaosylceramide <=> Globoside. H2O + Globoside <=> N-Acetyl-D-galactosamine + Globotriaosylceramide (R05963, EC 3.2.1.52). Catalysed by hexosaminidase: GOX0580.
GM3 <=> GM2. GM2 + H2O <=> GM3 + N-Acetyl-D-galactosamine (R06004, EC 3.2.1.52). Catalysed by hexosaminidase: GOX0580.
CDP-diacylglycerol <=> Phosphatidylglycerophosphate. CDP-diacylglycerol + sn-Glycerol 3-phosphate <=> CMP + Phosphatidylglycerophosphate (R01801, EC 2.7.8.5). Catalysed by CDP-diacylglycerol---glycerol-3-phosphate 3-phosphatidyltransferase: GOX2274.
Cardiolipin <=> Phosphatidylglycerol. 2 Phosphatidylglycerol <=> Cardiolipin + Glycerol (R07390, EC 2.7.8.-). Catalysed by cardiolipin synthase A/B: GOX0071.
D-Glucose 6-phosphate <=> D-Glucose. ATP + D-Glucose <=> ADP + D-Glucose 6-phosphate (R00299, EC 2.7.1.2). Catalysed by glucokinase: GOX2419; glucokinase: GOX1182.
D-Glucose 6-phosphate <=> D-Fructose 6-phosphate (R00771, EC 5.3.1.9). Catalysed by transaldolase / glucose-6-phosphate isomerase: GOX1704.
Lactosylceramide sulfate <=> Gangliotriaosylceramide-II3 sulfate. Gangliotriaosylceramide-II3 sulfate + H2O <=> Lactosylceramide sulfate + N-Acetyl-D-galactosamine (R12963, EC 3.2.1.52). Catalysed by hexosaminidase: GOX0580.
Glutathione <=> Cys-Gly. Glutathione + H2O <=> Cys-Gly + L-Glutamate (R00494, EC 3.4.19.13). Catalysed by gamma-glutamyltranspeptidase / glutathione hydrolase: GOX0521, GOX0605, GOX1295, GOX1532.
Cys-Gly <=> Glycine + L-Cysteine. Cys-Gly + H2O <=> L-Cysteine + Glycine (R00899, EC 3.4.11.1). Catalysed by leucyl aminopeptidase: GOX0293, GOX1918.
Glutathione <=> (5-L-Glutamyl)-L-amino acid. Glutathione + L-Amino acid <=> Cys-Gly + (5-L-Glutamyl)-L-amino acid (R01262, EC 2.3.2.2). Catalysed by gamma-glutamyltranspeptidase / glutathione hydrolase: GOX0521, GOX0605, GOX1295, GOX1532.
Glutathione <=> R-S-Glutathione. RX + Glutathione <=> Halide + R-S-Glutathione (R03522, EC 2.5.1.18). Catalysed by glutathione S-transferase: GOX0399, GOX1372, GOX1932.
R-S-Glutathione <=> R-S-Cysteinylglycine. R-S-Glutathione + H2O <=> R-S-Cysteinylglycine + L-Glutamate (R03916, EC 2.3.2.2). Catalysed by gamma-glutamyltranspeptidase / glutathione hydrolase: GOX0521, GOX0605, GOX1295, GOX1532.
R-S-Cysteinylglycine <=> S-Substituted L-cysteine. R-S-Cysteinylglycine + H2O <=> S-Substituted L-cysteine + Glycine (R04951, EC 3.4.11.1). Catalysed by leucyl aminopeptidase: GOX0293, GOX1918.
Glutathione disulfide <=> Glutathione. 2 Glutathione + NADP+ <=> Glutathione disulfide + NADPH + H+ (R00115, EC 1.8.1.7). Catalysed by glutathione reductase (NADPH): GOX1764.
Glutathione disulfide <=> Glutathione. Hydrogen peroxide + 2 Glutathione <=> Glutathione disulfide + 2 H2O (R00274, EC 1.11.1.9). Catalysed by glutathione peroxidase: GOX1877.
4-Hydroxy-2-oxoglutarate <=> Glyoxylate. 4-Hydroxy-2-oxoglutarate <=> Pyruvate + Glyoxylate (R00470, EC 4.1.3.42). Catalysed by 2-dehydro-3-deoxyphosphogluconate aldolase / (4S)-4-hydroxy-2-oxoglutarate aldolase: GOX0430.
L-Asparagine <=> L-Aspartate. ATP + L-Aspartate + L-Glutamine + H2O <=> AMP + Diphosphate + L-Asparagine + L-Glutamate (R00578, EC 6.3.5.4). Catalysed by asparagine synthase (glutamine-hydrolysing): GOX1964.
ITP <=> IMP. ITP + H2O <=> IMP + Diphosphate (R00720, EC 3.6.1.66). Catalysed by XTP/dITP diphosphohydrolase: GOX1281; nucleoside triphosphate diphosphatase: GOX1443.
ITP <=> IDP. ATP + IDP <=> ADP + ITP (R00722, EC 2.7.4.6). Catalysed by nucleoside-diphosphate kinase: GOX1927.
Ethanol <=> Acetaldehyde. Ethanol + NAD+ <=> Acetaldehyde + NADH + H+ (R00754, EC 1.1.1.1). Catalysed by S-(hydroxymethyl)glutathione dehydrogenase / alcohol dehydrogenase: GOX2018; alcohol dehydrogenase, propanol-preferring: GOX0313, GOX0314.
2-(alpha-Hydroxyethyl)thiamine diphosphate <=> Acetaldehyde. Acetaldehyde + Thiamin diphosphate <=> 2-(alpha-Hydroxyethyl)thiamine diphosphate (R00755, EC 4.1.1.1). Catalysed by pyruvate decarboxylase: GOX1081.
Mannitol <=> D-Fructose. Mannitol + NAD+ <=> D-Fructose + NADH + H+ (R00868, EC 1.1.1.67). Catalysed by mannitol 2-dehydrogenase: GOX0849.
D-Sorbitol <=> D-Fructose. D-Sorbitol + NAD+ <=> D-Fructose + NADH + H+ (R00875, EC 1.1.1.-). Catalysed by galactitol 2-dehydrogenase / sorbitol dehydrogenase: GOX2181.
Dolichyl phosphate D-mannose <=> GDP-mannose + Dolichyl phosphate. GDP-mannose + Dolichyl phosphate <=> GDP + Dolichyl phosphate D-mannose (R01009, EC 2.4.1.83). Catalysed by dolichol-phosphate mannosyltransferase: GOX0129.
D-Ribose <=> D-Ribose 5-phosphate. ATP + D-Ribose <=> ADP + D-Ribose 5-phosphate (R01051, EC 2.7.1.15). Catalysed by ribokinase: GOX2084.
ADP-ribose <=> D-Ribose 5-phosphate. ADP-ribose + H2O <=> AMP + D-Ribose 5-phosphate (R01054, EC 3.6.1.13, 3.6.1.-). Catalysed by ADP-ribose diphosphatase: GOX0843.
Acyl-[acyl-carrier protein] <=> trans-2,3-Dehydroacyl-[acyl-carrier protein]. Acyl-[acyl-carrier protein] + NADP+ <=> trans-2,3-Dehydroacyl-[acyl-carrier protein] + NADPH + H+ (R01404, EC 1.3.1.10). Catalysed by enoyl-[acyl-carrier protein] reductase I: GOX1990.
D-Xylonolactone <=> D-Xylonate. D-Xylonolactone + H2O <=> D-Xylonate (R02427, EC 3.1.1.110). Catalysed by xylono-1,5-lactonase: GOX1793.
Cob(I)alamin <=> Cobamide coenzyme. ATP + Cob(I)alamin <=> Triphosphate + Cobamide coenzyme (R01492, EC 2.5.1.17). Catalysed by cob(I)alamin adenosyltransferase: GOX0183.
Pyridoxal <=> Pyridoxine. Pyridoxine + NADP+ <=> Pyridoxal + NADPH + H+ (R01708, EC 1.1.1.65). Catalysed by pyridoxine 4-dehydrogenase: GOX2371.
Pyridoxal <=> Pyridoxamine. Pyridoxamine + H2O + Oxygen <=> Pyridoxal + Ammonia + Hydrogen peroxide (R01710, EC 1.4.3.5). Catalysed by pyridoxamine 5'-phosphate oxidase: GOX1988.
Pyridoxal <=> Pyridoxine. Pyridoxine + Oxygen <=> Pyridoxal + Hydrogen peroxide (R01711, EC 1.4.3.5). Catalysed by pyridoxamine 5'-phosphate oxidase: GOX1988.
(R)-S-Lactoylglutathione <=> (R)-Lactate. (R)-S-Lactoylglutathione + H2O <=> Glutathione + (R)-Lactate (R01736, EC 3.1.2.6). Catalysed by hydroxyacylglutathione hydrolase: GOX0280, GOX1153.
2-Keto-D-gluconic acid <=> D-Gluconic acid. D-Gluconic acid + NADP+ <=> 2-Keto-D-gluconic acid + NADPH + H+ (R01739, EC 1.1.1.215). Catalysed by 2-ketogluconate reductase: GOX0417.
2-Keto-D-gluconic acid <=> D-Gluconic acid. D-Gluconic acid + FAD <=> 2-Keto-D-gluconic acid + FADH2 (R01741, EC 1.1.99.3). Catalysed by gluconate 2-dehydrogenase alpha chain: GOX1231; gluconate 2-dehydrogenase gamma chain: GOX1232; gluconate 2-dehydrogenase (acceptor) , cytochrome c subunit: GOX1230.
O-Acetyl-L-homoserine <=> L-Homoserine. Acetyl-CoA + L-Homoserine <=> CoA + O-Acetyl-L-homoserine (R01776, EC 2.3.1.31). Catalysed by homoserine O-acetyltransferase/O-succinyltransferase: GOX0203.
Quinate <=> 3-Dehydroquinate. Quinate + PQQ <=> PQQH2 + 3-Dehydroquinate (R01873, EC 1.1.5.8). Catalysed by quinate dehydrogenase (quinone): GOX1857.
(S)-Lactaldehyde <=> (S)-Lactate. (S)-Lactaldehyde + NAD+ + H2O <=> (S)-Lactate + NADH + H+ (R01446, EC 1.2.1.22). Catalysed by lactaldehyde dehydrogenase / glycolaldehyde dehydrogenase: GOX1712.
Nicotinamide D-ribonucleotide <=> NAD+. NAD+ + H2O <=> AMP + Nicotinamide D-ribonucleotide (R00103, EC 3.6.1.9). Catalysed by nucleoside triphosphate diphosphatase: GOX1443.
Nicotinamide D-ribonucleotide <=> NAD+. ATP + Nicotinamide D-ribonucleotide <=> Diphosphate + NAD+ (R00137, EC 2.7.7.18). Catalysed by nicotinate-nucleotide adenylyltransferase: GOX1148.
Nicotinamide D-ribonucleotide <=> Nicotinate D-ribonucleotide. Nicotinamide D-ribonucleotide + H2O <=> Nicotinate D-ribonucleotide + Ammonia (R02322, EC 3.5.1.42). Catalysed by nicotinamide-nucleotide amidase: GOX2296.
Deoxyuridine <=> dUMP. ATP + Deoxyuridine <=> ADP + dUMP (R02099, EC 2.7.1.21). Catalysed by thymidine kinase: GOX0257.
(R)-Lactaldehyde <=> Methylglyoxal. (R)-Lactaldehyde + NAD+ <=> Methylglyoxal + NADH + H+ (R02527, EC 1.1.1.79). Catalysed by glyoxylate/hydroxypyruvate reductase: GOX1300.
(R)-S-Lactoylglutathione <=> Methylglyoxal. (R)-S-Lactoylglutathione <=> Glutathione + Methylglyoxal (R02530, EC 4.4.1.5). Catalysed by lactoylglutathione lyase: GOX1824.
beta-D-Fructose 6-phosphate <=> alpha-D-Glucose 6-phosphate. alpha-D-Glucose 6-phosphate <=> beta-D-Fructose 6-phosphate (R02740, EC 5.3.1.9). Catalysed by transaldolase / glucose-6-phosphate isomerase: GOX1704.
2-Deoxy-D-ribose 5-phosphate <=> Deoxyribose. 2-Deoxy-D-ribose 5-phosphate + ADP <=> Deoxyribose + ATP (R02750, EC 2.7.1.15). Catalysed by ribokinase: GOX2084.
3-Oxoacyl-[acyl-carrier protein] <=> (3R)-3-Hydroxyacyl-[acyl-carrier protein]. (3R)-3-Hydroxyacyl-[acyl-carrier protein] + NADP+ <=> 3-Oxoacyl-[acyl-carrier protein] + NADPH + H+ (R02767, EC 1.1.1.100). Catalysed by 3-oxoacyl-[acyl-carrier protein] reductase: GOX0525, GOX1399, GOX2040.
(3R)-3-Hydroxyacyl-[acyl-carrier protein] <=> trans-2,3-Dehydroacyl-[acyl-carrier protein]. (3R)-3-Hydroxyacyl-[acyl-carrier protein] <=> trans-2,3-Dehydroacyl-[acyl-carrier protein] + H2O (R10208, EC 4.2.1.59). Catalysed by 3-hydroxyacyl-[acyl-carrier-protein] dehydratase: GOX1821.
UDP-N-acetylmuramoyl-L-alanine <=> UDP-N-acetylmuramoyl-L-alanyl-D-glutamate. ATP + UDP-N-acetylmuramoyl-L-alanine + D-Glutamate <=> ADP + Orthophosphate + UDP-N-acetylmuramoyl-L-alanyl-D-glutamate (R02783, EC 6.3.2.9). Catalysed by UDP-N-acetylmuramoylalanine--D-glutamate ligase: GOX0156.
UDP-N-acetylmuramoyl-L-alanyl-gamma-D-glutamyl-L-lysine <=> UDPMurNAc(oyl-L-Ala-D-gamma-Glu-L-Lys-D-Ala-D-Ala). ATP + UDP-N-acetylmuramoyl-L-alanyl-gamma-D-glutamyl-L-lysine + D-Alanyl-D-alanine <=> ADP + Orthophosphate + UDPMurNAc(oyl-L-Ala-D-gamma-Glu-L-Lys-D-Ala-D-Ala) (R04573, EC 6.3.2.10). Catalysed by UDP-N-acetylmuramoyl-tripeptide--D-alanyl-D-alanine ligase: GOX0154.
UDPMurNAc(oyl-L-Ala-D-gamma-Glu-L-Lys-D-Ala-D-Ala) <=> MurAc(oyl-L-Ala-D-gamma-Glu-L-Lys-D-Ala-D-Ala)-diphospho-undecaprenol. UDPMurNAc(oyl-L-Ala-D-gamma-Glu-L-Lys-D-Ala-D-Ala) + di-trans,poly-cis-Undecaprenyl phosphate <=> UMP + MurAc(oyl-L-Ala-D-gamma-Glu-L-Lys-D-Ala-D-Ala)-diphospho-undecaprenol (R05629, EC 2.7.8.13). Catalysed by phospho-N-acetylmuramoyl-pentapeptide-transferase: GOX0155.
MurAc(oyl-L-Ala-D-gamma-Glu-L-Lys-D-Ala-D-Ala)-diphospho-undecaprenol <=> Undecaprenyl-diphospho-N-acetylmuramoyl-(N-acetylglucosamine)-L-alanyl-gamma-D-glutamyl-L-lysyl-D-alanyl-D-alanine. MurAc(oyl-L-Ala-D-gamma-Glu-L-Lys-D-Ala-D-Ala)-diphospho-undecaprenol + UDP-N-acetyl-alpha-D-glucosamine <=> Undecaprenyl-diphospho-N-acetylmuramoyl-(N-acetylglucosamine)-L-alanyl-gamma-D-glutamyl-L-lysyl-D-alanyl-D-alanine + UDP (R05662, EC 2.4.1.227). Catalysed by UDP-N-acetylglucosamine--N-acetylmuramyl-(pentapeptide) pyrophosphoryl-undecaprenol N-acetylglucosamine transferase: GOX0158.
XTP <=> Xanthosine 5'-phosphate. XTP + H2O <=> Xanthosine 5'-phosphate + Diphosphate (R02720, EC 3.6.1.66). Catalysed by XTP/dITP diphosphohydrolase: GOX1281.
Pantetheine <=> Pantetheine 4'-phosphate. ATP + Pantetheine <=> ADP + Pantetheine 4'-phosphate (R02971, EC 2.7.1.33). Catalysed by type III pantothenate kinase: GOX0081.
UDP-N-acetylmuramoyl-L-alanine <=> UDP-N-acetylmuramate. ATP + UDP-N-acetylmuramate + L-Alanine <=> ADP + Orthophosphate + UDP-N-acetylmuramoyl-L-alanine (R03193, EC 6.3.2.8). Catalysed by UDP-N-acetylmuramate--alanine ligase: GOX0159.
2',3'-Cyclic AMP <=> 3'-AMP. 2',3'-Cyclic AMP + H2O <=> 3'-AMP (R03537, EC 3.1.4.16). Catalysed by 2',3'-cyclic-nucleotide 2'-phosphodiesterase: GOX0225.
2',3'-Cyclic UMP <=> 3'-UMP. 2',3'-Cyclic UMP + H2O <=> 3'-UMP (R03538, EC 3.1.4.16). Catalysed by 2',3'-cyclic-nucleotide 2'-phosphodiesterase: GOX0225.
Carbamate <=> Carbamoyl phosphate. ATP + Carbamate <=> ADP + Carbamoyl phosphate (R01395, EC 6.3.5.5). Catalysed by carbamoyl-phosphate synthase large subunit: GOX0322; carbamoyl-phosphate synthase small subunit: GOX0321.
L-Selenocysteine <=> L-Alanine + Hydrogen selenide. L-Selenocysteine + Reduced acceptor <=> Hydrogen selenide + L-Alanine + Acceptor (R03599, EC 4.4.1.16). Catalysed by cysteine desulfurase / selenocysteine lyase: GOX0095.
Glutaminyl-tRNA <=> L-Glutamyl-tRNA(Gln). Glutaminyl-tRNA + L-Glutamate + Orthophosphate + ADP <=> L-Glutamyl-tRNA(Gln) + L-Glutamine + ATP + H2O (R03905, EC 6.3.5.7). Catalysed by aspartyl-tRNA(Asn)/glutamyl-tRNA(Gln) amidotransferase subunit A: GOX1293, GOX2383; aspartyl-tRNA(Asn)/glutamyl-tRNA(Gln) amidotransferase subunit B: GOX2382; aspartyl-tRNA(Asn)/glutamyl-tRNA(Gln) amidotransferase subunit C: GOX2384.
2',3'-Cyclic CMP <=> 3'-CMP. 2',3'-Cyclic CMP + H2O <=> 3'-CMP (R03929, EC 3.1.4.16). Catalysed by 2',3'-cyclic-nucleotide 2'-phosphodiesterase: GOX0225.
Globoside <=> alpha-D-Galactosyl-(1->4)-beta-D-galactosyl-(1->4)-beta-D-glucosyl-(1<->1)-ceramide. alpha-D-Galactosyl-(1->4)-beta-D-galactosyl-(1->4)-beta-D-glucosyl-(1<->1)-ceramide + N-Acetyl-D-galactosamine <=> Globoside + H2O (R04184, EC 3.2.1.52). Catalysed by hexosaminidase: GOX0580.
O-1-Alk-1-enyl-2-acyl-sn-glycero-3-phosphoethanolamine <=> 1-Alkenyl-2-acylglycerol. O-1-Alk-1-enyl-2-acyl-sn-glycero-3-phosphoethanolamine + H2O <=> 1-Alkenyl-2-acylglycerol + Ethanolamine phosphate (R07381, EC 3.1.4.3). Catalysed by phospholipase C: GOX0994, GOX2176.
N-Acetyl-D-galactosaminyl-(N-acetylneuraminyl)-D-galactosyl-D-glucosylceramide <=> GM3. N-Acetyl-D-galactosaminyl-(N-acetylneuraminyl)-D-galactosyl-D-glucosylceramide + H2O <=> GM3 + N-Acetyl-D-galactosamine (R04586, EC 3.2.1.52). Catalysed by hexosaminidase: GOX0580.
5-Hydroxykynurenamine <=> 5-Hydroxykynurenine. 5-Hydroxykynurenamine + CO2 <=> 5-Hydroxykynurenine (R04909, EC 4.1.1.28). Catalysed by aromatic-L-amino-acid/L-tryptophan decarboxylase: GOX0052.
L-Selenocystathionine <=> Selenohomocysteine. L-Selenocystathionine + H2O <=> Selenohomocysteine + Ammonia + Pyruvate (R04941, EC 4.4.1.13). Catalysed by cysteine-S-conjugate beta-lyase: GOX0067.
Selenohomocysteine <=> L-Selenomethionine. Selenohomocysteine + 5-Methyltetrahydropteroyltri-L-glutamate <=> L-Selenomethionine + Tetrahydropteroyltri-L-glutamate (R09365, EC 2.1.1.13, 2.1.1.14). Catalysed by 5-methyltetrahydrofolate--homocysteine methyltransferase: GOX2074; 5-methyltetrahydropteroyltriglutamate--homocysteine methyltransferase: GOX2206.
L-Selenomethionine <=> Selenomethionyl-tRNA(Met). ATP + L-Selenomethionine + tRNA(Met) <=> AMP + Diphosphate + Selenomethionyl-tRNA(Met) (R04773, EC 6.1.1.10). Catalysed by methionyl-tRNA synthetase: GOX0016.
GA2 <=> Lactosylceramide. GA2 + H2O <=> Lactosylceramide + N-Acetyl-D-galactosamine (R03492, EC 3.2.1.52). Catalysed by hexosaminidase: GOX0580.
2',3'-Cyclic GMP <=> Guanosine 3'-phosphate. 2',3'-Cyclic GMP + H2O <=> Guanosine 3'-phosphate (R05135, EC 3.1.4.16). Catalysed by 2',3'-cyclic-nucleotide 2'-phosphodiesterase: GOX0225.
trans-3-Chloroallyl aldehyde <=> trans-3-Chloro-2-propene-1-ol. trans-3-Chloro-2-propene-1-ol + NAD+ <=> trans-3-Chloroallyl aldehyde + NADH + H+ (R05233, EC 1.1.1.1). Catalysed by S-(hydroxymethyl)glutathione dehydrogenase / alcohol dehydrogenase: GOX2018; alcohol dehydrogenase, propanol-preferring: GOX0313, GOX0314.
cis-3-Chloroallyl aldehyde <=> cis-3-Chloro-2-propene-1-ol. cis-3-Chloro-2-propene-1-ol + NAD+ <=> cis-3-Chloroallyl aldehyde + NADH + H+ (R05234, EC 1.1.1.1). Catalysed by S-(hydroxymethyl)glutathione dehydrogenase / alcohol dehydrogenase: GOX2018; alcohol dehydrogenase, propanol-preferring: GOX0313, GOX0314.
cis-2-Chloro-4-carboxymethylenebut-2-en-1,4-olide <=> 2-Chloromaleylacetate. cis-2-Chloro-4-carboxymethylenebut-2-en-1,4-olide + H2O <=> 2-Chloromaleylacetate (R05511, EC 3.1.1.45). Catalysed by carboxymethylenebutenolidase: GOX1900.
L-Allothreonine <=> Glycine. L-Allothreonine <=> Glycine + Acetaldehyde (R06171, EC 4.1.2.48). Catalysed by threonine aldolase: GOX0793.
D-Sorbitol <=> L-Sorbose. D-Sorbitol + NADP+ <=> L-Sorbose + NADPH + H+ (R07346, EC 1.1.1.289). Catalysed by sorbose reductase: GOX1432.
4-Fluoromuconolactone <=> 2-Maleylacetate. 4-Fluoromuconolactone + H2O <=> 2-Maleylacetate + Hydrofluoric acid (R08121, EC 3.1.1.45). Catalysed by carboxymethylenebutenolidase: GOX1900.
Ethanol <=> Acetaldehyde. Ethanol + Ubiquinone <=> Acetaldehyde + Ubiquinol (R09479, EC 1.1.5.5). Catalysed by alcohol dehydrogenase (quinone), dehydrogenase subunit: GOX1068; alcohol dehydrogenase (quinone), cytochrome c subunit: GOX1230, GOX1067.
L-Allothreonine <=> L-2-Amino-3-oxobutanoic acid. L-Allothreonine + NADP+ <=> L-2-Amino-3-oxobutanoic acid + NADPH + H+ (R10851, EC 1.1.1.381). Catalysed by 3-hydroxy acid dehydrogenase / malonic semialdehyde reductase: GOX1458.
(S)-2-Aminobutanoate <=> 2-Oxobutanoate. (S)-2-Aminobutanoate + 2-Oxoglutarate <=> 2-Oxobutanoate + L-Glutamate (R10991, EC 2.6.1.42). Catalysed by branched-chain amino acid aminotransferase: GOX0450.
(S)-2-Aminobutanoate <=> gamma-L-Glutamyl-L-2-aminobutyrate. ATP + L-Glutamate + (S)-2-Aminobutanoate <=> ADP + Orthophosphate + gamma-L-Glutamyl-L-2-aminobutyrate (R10993, EC 6.3.2.2). Catalysed by glutamate---cysteine ligase: GOX1977.
gamma-L-Glutamyl-L-2-aminobutyrate <=> Ophthalmate. ATP + gamma-L-Glutamyl-L-2-aminobutyrate + Glycine <=> ADP + Orthophosphate + Ophthalmate (R10994, EC 6.3.2.3). Catalysed by glutathione synthase: GOX1861.
Oxamate <=> Oxalate. Oxamate + H2O <=> Oxalate + Ammonia (R11617, EC 3.5.1.126). Catalysed by oxamate amidohydrolase: GOX1295.
H. pylori KDO2-lipid IVA <=> Stearoyl-KDO2-lipid IVA. Octadecanoyl-[acyl-carrier protein] + H. pylori KDO2-lipid IVA <=> Stearoyl-KDO2-lipid IVA + Acyl-carrier protein (R12193, EC 2.3.1.-). Catalysed by Kdo2-lipid IVA lauroyltransferase/acyltransferase: GOX1983.
Acyl-[acyl-carrier protein] <=> Acyl phosphate. Acyl-[acyl-carrier protein] + Orthophosphate <=> Acyl phosphate + Acyl-carrier protein (R12240, EC 2.3.1.274). Catalysed by phosphate acyltransferase: GOX0116.
Acyl-[acyl-carrier protein] + Malonyl-[acyl-carrier protein] <=> 3-Oxoacyl-[acyl-carrier protein] + CO2 + Acyl-carrier protein (R02768, EC 2.3.1.179, 2.3.1.41). Catalysed by 3-oxoacyl-[acyl-carrier-protein] synthase I: GOX1396; 3-oxoacyl-[acyl-carrier-protein] synthase II: GOX2042.

[Other genes on the map]
GOX0565: Ubiquinol-cytochrome C reductase iron-sulfur subunit [K00411; EC 7.1.1.8]
GOX0566: Ubiquinol-cytochrome c reductase cytochrome b subunit [K00412]
GOX0567: Ubiquinol-cytochrome-c reductase [K00413]
GOX1113: ATP synthase A chain [K02108]
GOX2171: ATP synthase subunit a [K02108]
GOX1110: ATP synthase B' chain [K02109]
GOX1111: ATP synthase B' chain [K02109]
GOX2173: ATP synthase subunit b [K02109]
GOX1112: ATP synthase C chain [K02110]
GOX2172: ATP synthase subunit c [K02110]
GOX1311: ATP synthase alpha chain [K02111; EC 7.1.2.2, 7.2.2.1]
GOX2174: ATP synthase alpha chain [K02111; EC 7.1.2.2, 7.2.2.1]
GOX1313: ATP synthase beta chain [K02112; EC 7.1.2.2, 7.2.2.1]
GOX2167: ATP synthase beta chain [K02112; EC 7.1.2.2, 7.2.2.1]
GOX1310: ATP synthase delta chain [K02113]
GOX1314: ATP synthase epsilon chain [K02114]
GOX2168: ATP synthase epsilon chain [K02114]
GOX1312: ATP synthase gamma chain [K02115]
GOX2175: ATP synthase gamma chain [K02115]
GOX1863: Hypothetical protein [K02274; EC 7.1.1.9]
GOX1913: Cytochrome o ubiquinol oxidase subunit III [K02299]
GOX1914: Cytochrome o ubiquinol oxidase subunit IV [K02300]
GOX1470: Glucosamine-6-phosphate deaminase [K02564; EC 3.5.99.6]
GOX1962: Lipopolysaccharide heptosyltransferase [K02849; EC 2.4.99.25]
GOX0152: Transpeptidase FtsI [K03587; EC 3.4.16.4]
GOX1675: NADH dehydrogenase type II [K03885; EC 1.6.5.9]
GOX1284: Penicillin-binding protein 1 (Peptidoglycan synthetase) [K05366; EC 2.4.99.28, 3.4.16.4]
GOX1740: Cell elongation specific D,D-transpeptidase [K05515; EC 3.4.16.4]
GOX2658: Putative terminal quinol oxidase, subunit DoxD [K05908; EC 1.8.5.2]
GOX0019: D-alanyl-D-alanine carboxypeptidase [K07258; EC 3.4.16.4]
GOX1351: Putative isomerase [K18479; EC 5.3.1.31]

[Modules complete in this genome]
Valine/isoleucine biosynthesis, pyruvate => valine / 2-oxobutanoate => isoleucine (M00019)
Serine biosynthesis, glycerate-3P => serine (M00020)
Cysteine biosynthesis, serine => cysteine (M00021)
Shikimate pathway, phosphoenolpyruvate + erythrose-4P => chorismate (M00022)
Histidine biosynthesis, PRPP => histidine (M00026)
Ornithine biosynthesis, glutamate => ornithine (M00028)
De novo purine biosynthesis, PRPP + glutamine => IMP (M00048)
Adenine ribonucleotide biosynthesis, IMP => ADP,ATP (M00049)
Guanine ribonucleotide biosynthesis, IMP => GDP,GTP (M00050)
Pyrimidine ribonucleotide biosynthesis, UMP => UDP/UTP,CDP/CTP (M00052)
Deoxyribonucleotide biosynthesis, ADP/GDP/CDP/UDP => dATP/dGTP/dCTP/dUTP (M00053)
Histidine degradation, histidine => N-formiminoglutamate => glutamate (M00045)
Citrate cycle, first carbon oxidation, oxaloacetate => 2-oxoglutarate (M00010)
Glycolysis, core module involving three-carbon compounds (M00002)
Pentose phosphate pathway (Pentose phosphate cycle) (M00004)
PRPP biosynthesis, ribose-5P => PRPP (M00005)
Pentose phosphate pathway, oxidative phase, glucose-6P => ribulose-5P (M00006)
Glutathione biosynthesis, glutamate => glutathione (M00118)
Pentose phosphate pathway, non-oxidative phase, fructose-6P => ribose-5P (M00007)
Entner-Doudoroff pathway, glucose-6P => glyceraldehyde-3P + pyruvate (M00008)
Proline biosynthesis, glutamate => proline (M00015)
Lysine biosynthesis, succinyl-DAP pathway, aspartate => lysine (M00016)
Threonine biosynthesis, aspartate => homoserine => threonine (M00018)
Coenzyme A biosynthesis, pantothenate => CoA (M00120)
Biotin biosynthesis, pimeloyl-ACP/CoA => biotin (M00123)
Cytochrome bc1 complex respiratory unit (M00151)
Glycine cleavage system (M00621)
Cytochrome o ubiquinol oxidase (M00417)
Isoleucine biosynthesis, threonine => 2-oxobutanoate => isoleucine (M00570)
Pimeloyl-ACP biosynthesis, BioC-BioH pathway, malonyl-ACP => pimeloyl-ACP (M00572)
F-type ATPase, prokaryotes and chloroplasts (M00157)
Leucine biosynthesis, 2-oxoisovalerate => 2-oxoisocaproate (M00432)
Fatty acid biosynthesis, initiation (M00082)
Fatty acid biosynthesis, elongation (M00083)
Pyruvate oxidation, pyruvate => acetyl-CoA (M00307)
Phosphatidylcholine (PC) biosynthesis, PE => PC (M00091)
Phosphatidylethanolamine (PE) biosynthesis, PA => PS => PE (M00093)
Arginine biosynthesis, ornithine => arginine (M00844)
Lipoic acid biosynthesis, plants and bacteria, octanoyl-ACP => dihydrolipoyl-E2/H (M00881)
Pyrimidine deoxyribonucleotide biosynthesis, UDP => dTTP (M00938)
Proline degradation, proline => glutamate (M00970)
UDP-GlcNAc biosynthesis, prokaryotes, Fru-6P => UDP-GlcNAc (M00909)
UDP-MurNAc biosynthesis, Fru-6P => UDP-MurNAc (M00995)
PreQ1 biosynthesis, GTP => 7-Aminomethyl-7-deazaguanine (M00988)
UDP-GlcA/GalA biosynthesis, UDP-Glc => UDP-GlcA => UDP-GalA (M00999)
UDP-Galf biosynthesis, UDP-Glc => UDP-Galf (M01004)
GDP-Man biosynthesis, Fru-6P => GDP-Man (M01000)
GDP-D-Rha biosynthesis, GDP-Man => GDP-D-Rha (M01018)

[Related pathways]
Glycolysis / Gluconeogenesis; Citrate cycle (TCA cycle); Pentose phosphate pathway; Pentose and glucuronate interconversions; Fructose and mannose metabolism; Galactose metabolism; Ascorbate and aldarate metabolism; Fatty acid biosynthesis; Mycolic acid biosynthesis; Ubiquinone and other terpenoid-quinone biosynthesis; Oxidative phosphorylation; Arginine biosynthesis; Purine metabolism; Pyrimidine metabolism; Alanine, aspartate and glutamate metabolism; Glycine, serine and threonine metabolism; Monobactam biosynthesis; Cysteine and methionine metabolism; Valine, leucine and isoleucine degradation; Valine, leucine and isoleucine biosynthesis; Lysine biosynthesis; Lysine degradation; Arginine and proline metabolism; Carbapenem biosynthesis; Histidine metabolism; Tyrosine metabolism; Phenylalanine metabolism; Chlorocyclohexane and chlorobenzene degradation; Benzoate degradation; Fluorobenzoate degradation; Tryptophan metabolism; Phenylalanine, tyrosine and tryptophan biosynthesis; Novobiocin biosynthesis; Selenocompound metabolism; Cyanoamino acid metabolism; D-Amino acid metabolism; Glutathione metabolism; Starch and sucrose metabolism; Other glycan degradation; Amino sugar and nucleotide sugar metabolism; Streptomycin biosynthesis; Polyketide sugar unit biosynthesis; Lipopolysaccharide biosynthesis; O-Antigen nucleotide sugar biosynthesis; Exopolysaccharide biosynthesis; Peptidoglycan biosynthesis; Teichoic acid biosynthesis; Glycerolipid metabolism; Inositol phosphate metabolism; Glycerophospholipid metabolism; Sphingolipid metabolism; Pyruvate metabolism; Toluene degradation; Chloroalkane and chloroalkene degradation; Naphthalene degradation; Glyoxylate and dicarboxylate metabolism; Nitrotoluene degradation; Propanoate metabolism; Butanoate metabolism; C5-Branched dibasic acid metabolism; One carbon pool by folate; Methane metabolism; Carbon fixation by Calvin cycle; Other carbon fixation pathways; Thiamine metabolism; Riboflavin metabolism; Vitamin B6 metabolism; Nicotinate and nicotinamide metabolism; Pantothenate and CoA biosynthesis; Biotin metabolism; Lipoic acid metabolism; Folate biosynthesis; Porphyrin metabolism; Terpenoid backbone biosynthesis; Sesquiterpenoid and triterpenoid biosynthesis; Nitrogen metabolism; Sulfur metabolism; Biosynthesis of various plant secondary metabolites
